Phenylobacterium-zucineum (paromita98/RECONSTRUCTION-OF-GENOME-SCALE-METABOLIC-MODEL): peptido-conjugates in tissue regeneration biosynthesis
Organism: Phenylobacterium zucineum
12 reactions and 1 gene.

1. glutathione gamma-glutamylaminopeptidase (rxn00350_c0), EC 3.4.19.13
   H2O + GSH => L-Glutamate + Cys-Gly  (cytosol)
   Genes: NC_011144_1_550067_548661

2. leukotriene-C4 hydrolase (rxn02727_c0), EC 2.3.2.2
   H2O + Leukotriene C4 <=> L-Glutamate + LTD4  (cytosol)
   Genes: NC_011144_1_550067_548661

3. (5-Glutamyl)-peptide:amino-acid 5-glutamyltransferase (rxn02791_c0), EC 2.3.2.2
   L-Glutamate + L-3-Cyanoalanine <=> H2O + gamma-Glutamyl-beta-cyanoalanine  (cytosol)
   Genes: NC_011144_1_550067_548661

4. gamma-glutamyltranspeptidase family protein (rxn02792_c0), EC 2.3.2.2
   H+ + L-Glutamate + L-3-Cyanoalanine => CO2 + H2O + gamma-Glutamyl-3-aminopropiononitrile  (cytosol)
   Genes: NC_011144_1_550067_548661

5. gamma-Glutamyl-beta-aminopropiononitrile amidohydrolase (rxn14123_c0), EC 2.3.2.2
   L-Glutamate + 3-Aminopropiononitrile <=> H2O + gamma-Glutamyl-3-aminopropiononitrile  (cytosol)
   Genes: NC_011144_1_550067_548661

6. (5-Glutamyl)-peptide:amino-acid 5-glutamyltransferase (rxn11577_c0), EC 2.3.2.2
   Leukotriene C4 + Amino acid <=> LTD4 + 5-L-Glutamyl amino acid  (cytosol)
   Genes: NC_011144_1_550067_548661

7. (5-L-glutamyl)-peptide:amino-acid 5-glutamyltransferase (rxn06608_c0), EC 2.3.2.2
   H+ + (5-L-Glutamyl)-peptide + Amino acid <=> Peptide + 5-L-Glutamyl amino acid  (cytosol)
   Genes: NC_011144_1_550067_548661

8. (5-L-glutamyl)-peptide:taurine 5-glutamyltransferase (rxn06025_c0), EC 2.3.2.2
   H+ + Taurine + (5-L-Glutamyl)-peptide <=> 5-Glutamyl-taurine + Peptide  (cytosol)
   Genes: NC_011144_1_550067_548661

9. (5-L-glutamyl)-peptide:Se-Methylselenocysteine 5-glutamyltransferase (rxn06817_c0), EC 2.3.2.2
   H+ + (5-L-Glutamyl)-peptide + Se-Methylselenocysteine <=> Peptide + 5-L-Glutamyl-Se-methylselenocysteine  (cytosol)
   Genes: NC_011144_1_550067_548661

10. glutathione:L-amino-acid 5-glutamyltransferase (rxn05952_c0), EC 2.3.2.2
   GSH + L-Amino acid <=> Cys-Gly + (5-L-Glutamyl)-L-amino acid  (cytosol)
   Genes: NC_011144_1_550067_548661

11. gamma-glutamyltranspeptidase family protein (rxn06528_c0), EC 2.3.2.2
   H2O + R-S-Glutathione => L-Glutamate + R-S-Alanylglycine  (cytosol)
   Genes: NC_011144_1_550067_548661

12. (5-Glutamyl)-peptide:amino-acid 5-glutamyltransferase (rxn11997_c0), EC 2.3.2.2
   H+ + H2O + R-S-Glutathione => L-Glutamate + R-S-Cysteinylglycine  (cytosol)
   Genes: NC_011144_1_550067_548661